One subsystem of 38347.3 (emmamglass/PATHGENN), a genome-scale metabolic model of Leptospira interrogans serovar Hardjo-prajitno: 18 reactions and 16 genes.
The model file names no subsystems; reactions are grouped by the subsystem or pathway that their identifiers have in BiGG, VMH, KEGG or MetaCyc, so a group may be only a fragment of its pathway.
Identifiers like lic:LIC_12764 are KEGG genes, often of other species, which seem to stand in for this genome's matching genes.

- 2 Pyruvate + H+ → CO2 + (2S)-2-hydroxy-2-methyl-3-oxobutanoate in the cytosol. (S)-2-acetolactate pyruvate-lyase (carboxylating) (EC 2.2.1.6, 4.1.3.18), encoded by lic:LIC_12764 or rub:GBA63_11955 or lil:LA_2569 or lil:LA_2570.
- NADPH + H+ + (2S)-2-hydroxy-2-methyl-3-oxobutanoate ⇌ NADP + (2R)-2,3-dihydroxy-3-methylbutanoate in the cytosol. (R)-2,3-Dihydroxy-3-methylbutanoate:NADP+ oxidoreductase (isomerizing) (EC 1.1.1.86), encoded by lil:LA_4242.
- (2R)-2,3-dihydroxy-3-methylbutanoate → H2O + 3-Methyl-2-oxobutanoate in the cytosol. (R)-2,3-Dihydroxy-3-methylbutanoate hydro-lyase (EC 4.2.1.9), encoded by lic:LIC_11101.
- L-Valine + Pyruvate ⇌ L-Alanine + 3-Methyl-2-oxobutanoate in the cytosol. Valine--Pyruvate Aminotransferase (EC 2.6.1.66), encoded by lie:LIF_A3332 or lie:LIF_A2468 or lil:LA_0171.
- H2O + Acetyl-CoA + 3-Methyl-2-oxobutanoate → CoA + H+ + 2-Isopropylmalate in the cytosol. 2-Isopropylmalate Synthase (EC 2.3.3.13, 4.1.3.12), encoded by lil:LA_2202 or lic:LIC_10409.
- 2-Isopropylmalate ⇌ H2O + 2-Isopropylmaleate in the cytosol. Isopropylmalate Isomerase (EC 4.2.1.33), encoded by lil:LA_2096 or lil:LA_2095 or lkm:EFP84_14160.
- 3-Isopropylmalate ⇌ 2-Isopropylmaleate + H2O in the cytosol. Isopropylmalate Isomerase (EC 4.2.1.33), encoded by lil:LA_2096 or lil:LA_2095 or lkm:EFP84_14160.
- (2S)-2-hydroxy-2-methyl-3-oxobutanoate ⇌ 2-Oxo-3-hydroxyisovalerate in the cytosol. (S)-2-Acetolactate methylmutase (EC 1.1.1.86, 5.4.99.3), encoded by lil:LA_4242.
- NADP + 2,3-Dihydroxy-isovalerate ⇌ NADPH + H+ + 2-Oxo-3-hydroxyisovalerate in the cytosol. (R)-2,3-Dihydroxy-3-methylbutanoate:NADP+ oxidoreductase (EC 1.1.1.86), encoded by lil:LA_4242.
- H2O + Pyruvate + Acetyl-CoA → CoA + H+ + D-Citramalate in the cytosol. (R)-citramalate synthase (EC 2.3.1.182), encoded by lic:LIC_11597.
- D-Citramalate ⇌ H2O + Citraconate in the cytosol. (R)-2-Methylmalate Hydro-Lyase (EC 4.2.1.35), encoded by lil:LA_2096 or lil:LA_2095 or lkm:EFP84_14160.
- Citraconate + H2O ⇌ D-erythro-3-Methylmalate in the cytosol. 2-methylmaleate hydratase, encoded by lil:LA_2096 or lil:LA_2095 or lkm:EFP84_14160.
- NAD + D-erythro-3-Methylmalate → NADH + CO2 + 2-Oxobutyrate in the cytosol. (2R,3S)-3-methylmalate:NAD+ oxidoreductase (EC 1.1.1.85), encoded by lis:LIL_11892.
- Pyruvate + H+ + 2-Oxobutyrate ⇌ CO2 + 2-Aceto-2-hydroxybutanoate in the cytosol. Acetolactate Synthase (EC 2.2.1.6), encoded by lic:LIC_12764 or rub:GBA63_11955 or lil:LA_2569 or lil:LA_2570.
- 2-Aceto-2-hydroxybutanoate ⇌ (R)-3-Hydroxy-3-methyl-2-oxopentanoate in the cytosol. (S)-2-Aceto-2-hydroxybutanoate:NADP+ oxidoreductase (isomerizing) (EC 1.1.1.86, 5.4.99.3), encoded by lil:LA_4242.
- NADP + 2,3-Dihydroxy-3-methylvalerate ⇌ NADPH + H+ + (R)-3-Hydroxy-3-methyl-2-oxopentanoate in the cytosol. (R)-2,3-Dihydroxy-3-methylpentanoate:NADP+ oxidoreductase (EC 1.1.1.86), encoded by lil:LA_4242.
- NAD + 3-Isopropylmalate ⇌ 2-isopropyl-3-oxosuccinate + NADH + H+ in the cytosol. (2R,3S)-3-isopropylmalate:NAD+ oxidoreductase (EC 1.1.1.85), encoded by lis:LIL_11892.
- 2,3-Dihydroxy-3-methylvalerate → H2O + 3MOP in the cytosol. Dihydroxy-Acid Dehydratase (EC 4.2.1.9), encoded by lic:LIC_11101.

Genes: lic:LIC_12764, rub:GBA63_11955, lil:LA_2569, lil:LA_2570, lil:LA_2096, lil:LA_2095, lkm:EFP84_14160, lie:LIF_A3332, lie:LIF_A2468, lil:LA_0171, lil:LA_2202, lic:LIC_10409, lic:LIC_11597, lis:LIL_11892, lic:LIC_11101, lil:LA_4242

Subsystem: Valine, leucine and isoleucine biosynthesis